A KEGG organism pathway
Organism: Marinomonas sp. RS-M-Aa-14 (Prokaryotes > Bacteria > other Gammaproteobacteria > Marinomonas)
Projected from a reference pathway through KEGG orthologs, so not all of it need apply to this organism.
Only part of this genome's gene assignments is listed here.

Reactions
* Sulfate => Adenylyl sulfate. ATP + Sulfate <=> Diphosphate + Adenylyl sulfate (R00529, EC 2.7.7.4). Catalysed by sulfate adenylyltransferase subunit 2: cysD (ACJ3XJ_05180).

This pathway is Sulfur cycle - Marinomonas sp. RS-M-Aa-14.
KEGG pathway mrsm01320
Class: Pathway map
